One subsystem of Brevundimonas-naejangsanensis (paromita98/RECONSTRUCTION-OF-GENOME-SCALE-METABOLIC-MODEL), a genome-scale metabolic model of Brevundimonas naejangsanensis: 3 reactions and 1 gene.

1. Acetate:CoA ligase (AMP-forming), EC 6.2.1.1
   ATP + CoA + Acetate => PPi + H+ + AMP + Acetyl-CoA  (cytosol)
   Genes: NZ_CP032707_1_1625124_1623208

2. ATP:acetate adenylyltransferase, EC 6.2.1.1
   ATP + Acetate => PPi + Acetyl adenylate  (cytosol)
   Genes: NZ_CP032707_1_1625124_1623208

3. acetyl adenylate:CoA acetyltransferase, EC 6.2.1.1
   CoA + Acetyl adenylate => H+ + AMP + Acetyl-CoA  (cytosol)
   Genes: NZ_CP032707_1_1625124_1623208

Subsystem: adlupulone and adhumulone biosynthesis